GCA_000010425.1 (dienerlab/2026_strain_course): 5-aminoimidazole ribonucleotide biosynthesis II
Organism: an organism or community that the file does not name
5 reactions and 4 genes.

1. 5-phosphoribosylamine:diphosphate phospho-alpha-D-ribosyltransferase (glutamate-amidating), EC 2.4.2.14
   H2O + L-Glutamine + PRPP -> PPi + H+ + L-Glutamate + 5-Phosphoribosylamine  (cytosol)
   Genes: AP009256_1_540

2. 5-Phospho-D-ribosylamine:glycine ligase (ADP-forming), EC 6.3.4.13
   ATP + Glycine + 5-Phosphoribosylamine -> Phosphate + H+ + ADP + GAR  (cytosol)
   Genes: AP009256_1_538

3. glycinamide ribonucleotide transformylase, EC 6.3.1.21
   ATP + Formate + GAR -> Phosphate + H+ + ADP + N-Formyl-GAR  (cytosol)
   Genes: AP009256_1_545

4. 5'-Phosphoribosylformylglycinamide:L-glutamine amido-ligase (ADP-forming), EC 6.3.5.3
   H2O + ATP + L-Glutamine + N-Formyl-GAR -> Phosphate + H+ + ADP + L-Glutamate + 5'-Phosphoribosylformylglycinamidine  (cytosol)

5. 2-(Formamido)-N1-(5-phosphoribosyl)acetamidine cyclo-ligase (ADP-forming), EC 6.3.3.1
   ATP + 5'-Phosphoribosylformylglycinamidine -> Phosphate + H+ + ADP + AIR  (cytosol)
   Genes: AP009256_1_539